Lactobacillus plantarum strain RI-512 (Tjmoutinho/Lactobacillus): Geraniol degradation
Organism: Lactiplantibacillus plantarum
3 reactions and 1 gene.
The model file names no subsystems; reactions are grouped by the subsystem or pathway that their identifiers have in BiGG, VMH, KEGG or MetaCyc, so a group may be only a fragment of its pathway.

reaction | equation | compartment | EC | gene rule | PMID
rxn07875_c: rxn07875 | H2O + NAD + Geranial <=> NADH + 2 H+ + Geranic acid | cytosol | 1.2.1.-, 1.2.1.86 | 1590_._375_._peg_._303 | -
rxn07876_c: rxn07876 | H2O + NAD + (R)-(+)-Citronellal <=> NADH + 2 H+ + Citronellate | cytosol | 1.2.1.- | 1590_._375_._peg_._303 | -
rxn07885_c: rxn07885 | H2O + NAD + (S)-(-)-Citronellal <=> NADH + 2 H+ + Citronellate | cytosol | 1.2.1.- | 1590_._375_._peg_._303 | -